SRR22360833_bin.19 (ParkinsonLab/Chicken_microbiome): trehalose biosynthesis IV
Organism: an organism or community that the file does not name
3 reactions and 1 gene.

1. Maltose alpha-D-glucosylmutase, EC 5.4.99.16
   Maltose <=> TRHL  (cytosol)
   Genes: k141_53202_5921_4335

2. Maltose alpha-D-glucosylmutase, EC 5.4.99.16
   alpha-Maltose <=> TRHL  (cytosol)
   Genes: k141_53202_5921_4335

3. Maltose alpha-D-glucosylmutase, EC 5.4.99.16
   beta-Maltose <=> TRHL  (cytosol)
   Genes: k141_53202_5921_4335